Peptidoglycan biosynthesis in an organism or community that the file does not name
Subsystem of model (segrelab/GEM-atcc27126), a genome-scale metabolic model of an organism or community that the file does not name. It holds 8 reactions and 5 genes.
The model file names no subsystems; reactions are grouped by the subsystem or pathway that their identifiers have in BiGG, VMH, KEGG or MetaCyc, so a group may be only a fragment of its pathway.

1. UDP-N-acetylmuramoyl-L-alanyl-D-glutamyl-L-lysine:alanyl-D-alanine (rxn03141_c0), EC 6.3.2.10
   ATP + Ala-Ala + UDP-N-acetylmuramoyl-L-alanyl-gamma-D-glutamyl-L-lysine => ADP + Phosphate + H+ + UDPMurAc(oyl-L-Ala-D-gamma-Glu-L-Lys-D-Ala-D-Ala)  (cytosol)
   Genes: MASE_RS14165
   Rhea 16086; KEGG R04573

2. UDPMurAc(oyl-L-Ala-D-gamma-Glu-L-Lys-D-Ala-D-Ala):undecaprenyl-phosphate phospho-N-acetylmuramoyl-pentapeptide-transferase (rxn03903_c0), EC 2.7.8.13
   Undecaprenylphosphate + UDPMurAc(oyl-L-Ala-D-gamma-Glu-L-Lys-D-Ala-D-Ala) <=> UMP + MurAc(oyl-L-Ala-D-gamma-Glu-L-Lys-D-Ala-D-Ala)-diphospho- undecaprenol  (cytosol)
   Genes: MASE_RS14160
   KEGG R05629; MetaNetX MNXR132731, MNXR109724

3. UDP-N-acetylmuramoyl-L-alanyl-gamma-D-glutamyl-meso-2,6-diaminopimeloyl-D-alanyl-D-alanine:undecaprenyl-phosphate phospho-N-acetylmuramoyl-pentapeptide-transferase (rxn03904_c0), EC 2.7.8.13
   Undecaprenylphosphate + UDP-N-acetylmuramoyl-L-alanyl-D-glutamyl-6-carboxy-L-lysyl-D-alanyl- D-alanine <=> UMP + Undecaprenyl-diphospho-N-acetylmuramoyl-L-alanyl-D-glutamyl-meso-2-6-diaminopimeloyl-D-alanyl-D-alanine  (cytosol)
   Genes: MASE_RS14160
   Rhea 28387, 28389; KEGG R05630; MetaNetX MNXR139385, MNXR142080

4. UDP-N-acetyl-D-glucosamine:undecaprenyl-diphospho-N-acetylmuramoyl-L-alanyl-gamma-D-glutamyl-meso-2,6-diaminopimeloyl-D-alanyl-D-alanine 4-beta-N-acetylglucosaminlytransferase (rxn03408_c0), EC 2.4.1.227
   UDP-N-acetylglucosamine + Undecaprenyl-diphospho-N-acetylmuramoyl-L-alanyl-D-glutamyl-meso-2-6-diaminopimeloyl-D-alanyl-D-alanine <=> UDP + Undecaprenyl-diphospho-N-acetylmuramoyl--N-acetylglucosamine-L-ala-D-glu-meso-2-6-diaminopimeloyl-D-ala-D-ala  (cytosol)
   Genes: MASE_RS14145
   Rhea 31230; KEGG R05032; MetaNetX MNXR139325, MNXR105037

5. Undecaprenyl-diphospho-N-acetylmuramoyl-(N-acetylglucosamine)- (rxn03409_c0), EC 6.3.1.2
   ATP + NH3 + Undecaprenyl-diphospho-N-acetylmuramoyl--N-acetylglucosamine-L-ala-D-glu-meso-2-6-diaminopimeloyl-D-ala-D-ala => ADP + Phosphate + H+ + Undecaprenyl-diphospho-N-acetylmuramoyl-(N-acetylglucosamine)-L-alanyl-D-glutaminyl-meso-2,6-diaminopimeloyl-D-alanyl-D-alanine  (cytosol)
   Genes: MASE_RS14995
   MetaNetX MNXR100254

6. UDP-N-acetyl-D-glucosamine:N-acetyl-alpha-D-muramyl(oyl-L-Ala-gamma-D-Glu-L-Lys-D-Ala-D-Ala)-diphosphoundecaprenol 4-beta-N-acetylglucosaminlytransferase (rxn03933_c0), EC 2.4.1.227
   UDP-N-acetylglucosamine + MurAc(oyl-L-Ala-D-gamma-Glu-L-Lys-D-Ala-D-Ala)-diphospho- undecaprenol <=> UDP + Undecaprenyl-diphospho-N-acetylmuramoyl-(N-acetylglucosamine)-L-alanyl-gamma-D-glutamyl-L-lysyl-D-alanyl-D-alanine  (cytosol)
   Genes: MASE_RS14145
   Rhea 23195; KEGG R05662; MetaNetX MNXR105036

7. Undecaprenyl-diphospho-N-acetylmuramoyl-(N-acetylglucosamine)-L-alanyl-gamma-D-glutamyl-L-lysyl-D-alanyl-D-alanine:ammonia ligase (ADP-forming) (rxn03407_c0), EC 6.3.5.-
   ATP + NH3 + Undecaprenyl-diphospho-N-acetylmuramoyl-(N-acetylglucosamine)-L-alanyl-gamma-D-glutamyl-L-lysyl-D-alanyl-D-alanine => ADP + Phosphate + H+ + Undecaprenyl-diphospho-N-acetylmuramoyl-(N-acetylglucosamine)-L-alanyl-D-isoglutaminyl-L-lysyl-D-alanyl-D-alanine  (cytosol)
   Genes: MASE_RS14995
   KEGG R05030; MetaNetX MNXR100253

8. Undecaprenyl-diphosphate phosphohydrolase (rxn03901_c0), EC 3.6.1.27
   H2O + Bactoprenyl diphosphate => Phosphate + 2 H+ + Undecaprenylphosphate  (cytosol)
   Genes: MASE_RS02960
   Rhea 28097, 28095; KEGG R05627; MetaNetX MNXR134586, MNXR109723

Genes: MASE_RS14145, MASE_RS14160, MASE_RS14995, MASE_RS14165, MASE_RS02960